Model Exported from COBRA Toolbox (emilpaulitz/PCM): MetaCyc:Rubisco shunt
Organism: an organism or community that the file does not name
7 reactions and 21 genes.

- 2-Phosphoglycerate ⇌ H2O, water + Phosphoenolpyruvate in the chloroplast. 2-phospho-D-glycerate hydro-lyase (phosphoenolpyruvate-forming) (EC 4.2.1.11), encoded by LOC115709404 or lcl_NC_044372.1_prot_XP_030493361.1_1262.
- H2O, water + CO2, carbon dioxide + Ribulose 1,5-bisphosphate → 2 H+, proton + 2 3-Phosphoglycerate + rubisco carboxylation/oxygenation constraint in the chloroplast. RuBisCO (EC 4.1.1.39), encoded by (rbcL_ribulose_1 and At1g67090) or (rbcL_ribulose_1 and At5g38410) or (rbcL_ribulose_1 and At5g38420) or (rbcL_ribulose_1 and At5g38430).
- D-Fructose 6-phosphate + Glyceraldehyde 3-phosphate ⇌ 2 H+, proton + Xylulose 5-phosphate + Erythrose 4-phosphate in the chloroplast. D-Fructose 6-phosphate:D-glyceraldehyde-3-phosphate glycolaldehyde transferase (EC 2.2.1.1), encoded by LOC115705596 or lcl_NC_044371.1_prot_XP_030488830.1_2427 or lcl_NC_044371.1_prot_XP_030488832.1_2442.
- 2 H+, proton + Glyceraldehyde 3-phosphate + Sedoheptulose 7-phosphate ⇌ D-Fructose 6-phosphate + Erythrose 4-phosphate in the chloroplast. sedoheptulose-7-phosphate:D-glyceraldehyde-3-phosphate glyceronetransferase (EC 2.2.1.2), encoded by LOC115712571 or lcl_NC_044373.1_prot_XP_030496730.1_1298.
- Adenosine 5-diphosphate + Phosphoenolpyruvate + H+, proton → Adenosine 5-triphosphate + Pyruvate in the chloroplast. Pyr kinase (EC 2.7.1.40), encoded by (At1g32440 and At3g22960) or (At3g22960 and (lcl_NC_044374.1_prot_XP_030500475.1_668 or lcl_NC_044374.1_prot_XP_030500791.1_676)).
- Adenosine 5-triphosphate + Ribulose 5-phosphate → Adenosine 5-diphosphate + H+, proton + Ribulose 1,5-bisphosphate in the chloroplast. Ru5P kinase (EC 2.7.1.19), encoded by LOC115716208 or lcl_NC_044374.1_prot_XP_030500810.1_1460.
- Ribulose 5-phosphate ⇌ Xylulose 5-phosphate in the chloroplast. D-Ribulose-5-phosphate 3-epimerase (EC 5.1.3.1), encoded by LOC115709910 or lcl_NC_044372.1_prot_XP_030494025.1_2034 or lcl_NC_044372.1_prot_XP_030494026.1_2035.